Galactose metabolism in Intestinibacter bartlettii DSM 16795
Subsystem of . (ModelSEED/MicrobiomeNotebooks), a genome-scale metabolic model of Intestinibacter bartlettii DSM 16795. It holds 10 reactions and 6 genes.
The model file names no subsystems; reactions are grouped by the subsystem or pathway that their identifiers have in BiGG, VMH, KEGG or MetaCyc, so a group may be only a fragment of its pathway.

- UTP + D-Tagatose 6-phosphate => UDP + H+ + D-Tagatose 1,6-biphosphate in the cytosol. UTP:D-Tagatose 6-phosphate 1-phosphotransferase (EC 2.7.1.11), encoded by ABMLLK_11985.
- ATP + D-Tagatose 6-phosphate <=> ADP + H+ + D-Tagatose 1,6-biphosphate in the cytosol. ATP:D-tagatose-6-phosphate 1-phosphotransferase (EC 2.7.1.11, 2.7.1.144, 2.7.1.56), encoded by ABMLLK_11985.
- ITP + D-Tagatose 6-phosphate <=> H+ + IDP + D-Tagatose 1,6-biphosphate in the cytosol. ITP:D-Tagatose 6-phosphate 1-phosphotransferase (EC 2.7.1.11), encoded by ABMLLK_11985.
- D-Tagatose 1,6-biphosphate <=> Glycerone-phosphate + Glyceraldehyde3-phosphate in the cytosol. D-tagatose 1,6-bisphosphate D-glyceraldehyde-3-phosphate-lyase (glycerone-phosphate-forming) (EC 4.1.2.40), encoded by ABMLLK_03620.
- CTP + D-Tagatose 6-phosphate => H+ + CDP + D-Tagatose 1,6-biphosphate in the cytosol. CTP:D-Tagatose 6-phosphate 1-phosphotransferase (EC 2.7.1.11), encoded by ABMLLK_11985.
- H2O + Stachyose <=> D-Fructose + Manninotriose in the cytosol. Stachyose fructohydrolase (EC 3.2.1.26), encoded by ABMLLK_07355 or ABMLLK_13380.
- UDP-glucose <=> UDP-galactose in the cytosol. UDPglucose 4-epimerase (EC 5.1.3.2), encoded by ABMLLK_03455.
- H2O + Sucrose => D-Glucose + D-Fructose in the cytosol. sucrose glucohydrolase (EC 3.2.1.10, 3.2.1.20, 3.2.1.48), encoded by ABMLLK_07355 or ABMLLK_13380.
- H2O + Melitose => D-Fructose + Melibiose in the cytosol. Raffinose fructohydrolase (EC 3.2.1.26), encoded by ABMLLK_07355 or ABMLLK_13380.
- H2O + LACT <=> Galactose + ALPHA-D-GLUCOSE in the cytosol. Lactose galactohydrolase (EC 3.2.1.108, 3.2.1.23), encoded by ABMLLK_13830.